Folate biosynthesis in Gardnerella vaginalis
Subsystem of 2702.503 (emmamglass/bacterialvaginosis_interactions), a genome-scale metabolic model of Gardnerella vaginalis. It holds 9 reactions and 4 genes.
The model file names no subsystems; reactions are grouped by the subsystem or pathway that their identifiers have in BiGG, VMH, KEGG or MetaCyc, so a group may be only a fragment of its pathway.
The model names genes by KEGG entries, such as gvg:HMPREF0421_20443. These are probably homologs, not this organism's own genes.

- Dihydroneopterin ⇌ Glycolaldehyde + 6-hydroxymethyl dihydropterin in the cytosol. Dihydroneopterin Aldolase (EC 4.1.2.25), encoded by gvg:HMPREF0421_20443.
- 6-hydroxymethyl dihydropterin + ATP ⇌ 2-Amino-4-hydroxy-6-hydroxymethyl-7-8-dihydropteridinediphosphate + AMP + 2 H+ in the cytosol. 2-amino-4-hydroxy-6-hydroxymethyldihydropteridine diphosphokinase (EC 2.7.6.3), encoded by gvg:HMPREF0421_20443 or gva:HMPREF0424_0664.
- ABEE + 2-Amino-4-hydroxy-6-hydroxymethyl-7-8-dihydropteridinediphosphate → Dihydropteroate + PPi in the cytosol. (2-amino-4-hydroxy-7,8-dihydropteridin-6-yl)methyl-diphosphate:4-aminobenzoate 2-amino-4-hydroxydihydropteridine-6-methenyltransferase (EC 2.5.1.15), encoded by gva:HMPREF0424_0665.
- ABEE + 6-hydroxymethyl dihydropterin ⇌ H2O + Dihydropteroate in the cytosol. 2-Amino-4-hydroxy-6-hydroxymethyl-7,8-dihydropteridine:4- (EC 2.5.1.15), encoded by gva:HMPREF0424_0665.
- H2O + GTP → Formamidopyrimidine nucleoside triphosphate + H+ in the cytosol. Gtp 8,9-Hydrolase (EC 3.5.4.16), encoded by fhw:RN87_10640.
- H2O + Formamidopyrimidine nucleoside triphosphate ⇌ 2,5-Diaminopyrimidine nucleoside triphosphate + Formate + H+ in the cytosol. Formamidopyrimidine Nucleoside Triphosphate Amidohydrolase (EC 3.5.4.16), encoded by fhw:RN87_10640.
- 2,5-Diaminopyrimidine nucleoside triphosphate ⇌ 2,5-Diamino-6-(5'-triphosphoryl-3',4'-trihydroxy-2'-oxopentyl)- amino-4-oxopyrimidine in the cytosol. 2,5-Diaminopyrimidine Nucleoside Triphosphate Mutase (EC 3.5.4.16), encoded by fhw:RN87_10640.
- 2,5-Diamino-6-(5'-triphosphoryl-3',4'-trihydroxy-2'-oxopentyl)- amino-4-oxopyrimidine → 7,8-Dihydroneopterin 3'-triphosphate + H2O in the cytosol. 2-Amino-4-Hydroxy-6-(Erythro-1,2,3-Trihydroxypropyl) Dihydropteridine Triphosphate Hydrolase (EC 3.5.4.16), encoded by fhw:RN87_10640.
- Phosphate + Dihydroneopterin ⇌ Dihydroneopterin phosphate + H2O in the cytosol. Dihydroneopterin monophosphate dephosphorylase (EC 3.6.1.-), no gene assigned.

Genes: gvg:HMPREF0421_20443, gva:HMPREF0424_0664, fhw:RN87_10640, gva:HMPREF0424_0665